One subsystem of AGORA2 Ruminococcaceae nov ERR1022452, a genome-scale metabolic model of Ruminococcaceae nov ERR1022452, version 2.01: 157 reactions and 13 genes (part 2 of 2).

77. Phosphatidylglycerol synthase (n-C14:1), EC 2.7.8.5
   CDP-1,2-ditetradec-7-enoylglycerol + Glycerol 3-phosphate -> CMP + H+ + Phosphatidylglycerophosphate (ditetradec-7-enoyl, n-C14:1)  (cytosol)
   Genes: ERR1022452.contigs.RAST.CDS.659

78. phosphatidylglycerol phosphate phosphatase (n-C14:1), EC 3.1.3.27
   H2O + Phosphatidylglycerophosphate (ditetradec-7-enoyl, n-C14:1) -> Phosphatidylglycerol (ditetradec-7-enoyl, n-C14:1) + phosphate  (cytosol)
   Genes: ERR1022452.contigs.RAST.CDS.2522

79. diacylglycerol kinase (n-C16:0), EC 2.7.1.107
   1,2-Diacyl-sn-glycerol (dihexadecanoyl, n-C16:0) + ATP -> ADP + H+ + 1,2-dihexadecanoyl-sn-glycerol 3-phosphate  (cytosol)
   Genes: ERR1022452.contigs.RAST.CDS.2050

80. diacylglycerol kinase (n-C16:1), EC 2.7.1.107
   1,2-Diacyl-sn-glycerol (dihexadec-9-enoyl, n-C16:1) + ATP -> ADP + H+ + 1,2-dihexadec-9-enoyl-sn-glycerol 3-phosphate  (cytosol)
   Genes: ERR1022452.contigs.RAST.CDS.2050

81. CDP-diacylglycerol synthetase (n-C16:1), EC 2.7.7.41
   CTP + H+ + 1,2-dihexadec-9-enoyl-sn-glycerol 3-phosphate -> CDP-1,2-dihexadec-9-enoylglycerol + Diphosphate  (cytosol)
   Genes: ERR1022452.contigs.RAST.CDS.2613

82. Phosphatidylglycerol synthase (n-C16:1), EC 2.7.8.5
   CDP-1,2-dihexadec-9-enoylglycerol + Glycerol 3-phosphate -> CMP + H+ + Phosphatidylglycerophosphate (dihexadec-9-enoyl, n-C16:1)  (cytosol)
   Genes: ERR1022452.contigs.RAST.CDS.659

83. phosphatidylglycerol phosphate phosphatase (n-C16:1), EC 3.1.3.27
   H2O + Phosphatidylglycerophosphate (dihexadec-9-enoyl, n-C16:1) -> Phosphatidylglycerol (dihexadec-9-enoyl, n-C16:1) + phosphate  (cytosol)
   Genes: ERR1022452.contigs.RAST.CDS.2522

84. diacylglycerol kinase (n-C18:0), EC 2.7.1.107
   1,2-Diacyl-sn-glycerol (dioctadecanoyl, n-C18:0) + ATP -> ADP + H+ + 1,2-dioctadecanoyl-sn-glycerol 3-phosphate  (cytosol)
   Genes: ERR1022452.contigs.RAST.CDS.2050

85. diacylglycerol kinase (n-C18:1), EC 2.7.1.107
   1,2-Diacyl-sn-glycerol (dioctadec-11-enoyl, n-C18:1) + ATP -> ADP + H+ + 1,2-dioctadec-11-enoyl-sn-glycerol 3-phosphate  (cytosol)
   Genes: ERR1022452.contigs.RAST.CDS.2050

86. CDP-diacylglycerol synthetase (n-C18:1), EC 2.7.7.41
   CTP + H+ + 1,2-dioctadec-11-enoyl-sn-glycerol 3-phosphate -> CDP-1,2-dioctadec-11-enoylglycerol + Diphosphate  (cytosol)
   Genes: ERR1022452.contigs.RAST.CDS.2613

87. Phosphatidylglycerol synthase (n-C18:1), EC 2.7.8.5
   CDP-1,2-dioctadec-11-enoylglycerol + Glycerol 3-phosphate -> CMP + H+ + Phosphatidylglycerophosphate (dioctadec-11-enoyl, n-C18:1)  (cytosol)
   Genes: ERR1022452.contigs.RAST.CDS.659

88. phosphatidylglycerol phosphate phosphatase (n-C18:1), EC 3.1.3.27
   H2O + Phosphatidylglycerophosphate (dioctadec-11-enoyl, n-C18:1) -> Phosphatidylglycerol (dioctadec-11-enoyl, n-C18:1) + phosphate  (cytosol)
   Genes: ERR1022452.contigs.RAST.CDS.2522

89. Glycerophosphodiester Phosphodiesterase (Glycerophosphocholine), EC 3.1.4.2, 3.1.4.46
   sn-Glycero-3-phosphocholine + H2O -> Choline + Glycerol 3-phosphate + H+  (cytosol)
   Genes: ERR1022452.contigs.RAST.CDS.2485

90. glycerol-3-phosphate acyltransferase (C12:0), EC 2.3.1.15
   Dodecanoyl-ACP (n-C12:0ACP) + Glycerol 3-phosphate -> 1-acyl-sn-glycerol 3-phosphate(2-) + acyl carrier protein  (cytosol)
   Genes: ERR1022452.contigs.RAST.CDS.1795 and ERR1022452.contigs.RAST.CDS.271

91. 1-tetradecanoyl-sn-glycerol 3-phosphate O-acyltransferase (n-C12:0), EC 2.3.1.51
   1-acyl-sn-glycerol 3-phosphate(2-) + Dodecanoyl-ACP (n-C12:0ACP) -> acyl carrier protein + 1,2-didodecanoyl-sn-glycerol 3-phosphate  (cytosol)
   Genes: ERR1022452.contigs.RAST.CDS.346

92. Lysophospholipase L1 (2-acylglycerophosphotidate, n-C12:0), EC 3.1.1.5
   1-acyl-sn-glycerol 3-phosphate(2-) + H2O -> laurate + Glycerol 3-phosphate + H+  (cytosol)
   Genes: ERR1022452.contigs.RAST.CDS.222

93. glycerol-3-phosphate acyltransferase (C14:0), EC 2.3.1.15
   Glycerol 3-phosphate + Myristoyl-ACP (n-C14:0ACP) -> 1-tetradecanoyl-sn-glycerol 3-phosphate + acyl carrier protein  (cytosol)
   Genes: ERR1022452.contigs.RAST.CDS.1795 and ERR1022452.contigs.RAST.CDS.271

94. 1-tetradecanoyl-sn-glycerol 3-phosphate O-acyltransferase (n-C14:0), EC 2.3.1.51
   1-tetradecanoyl-sn-glycerol 3-phosphate + Myristoyl-ACP (n-C14:0ACP) -> acyl carrier protein + 1,2-ditetradecanoyl-sn-glycerol 3-phosphate  (cytosol)
   Genes: ERR1022452.contigs.RAST.CDS.346

95. Lysophospholipase L1 (2-acylglycerophosphotidate, n-C14:0), EC 3.1.1.5
   1-tetradecanoyl-sn-glycerol 3-phosphate + H2O -> Glycerol 3-phosphate + H+ + tetradecanoate (n-C14:0)  (cytosol)
   Genes: ERR1022452.contigs.RAST.CDS.222

96. glycerol-3-phosphate acyltransferase (C14:1), EC 2.3.1.15
   Glycerol 3-phosphate + cis-tetradec-7-enoyl-[acyl-carrier protein] (n-C14:1) -> 1-tetradec-7-enoyl-sn-glycerol 3-phosphate + acyl carrier protein  (cytosol)
   Genes: ERR1022452.contigs.RAST.CDS.1795 and ERR1022452.contigs.RAST.CDS.271

97. 1-tetradec-7-enoyl-sn-glycerol 3-phosphate O-acyltransferase (n-C14:1), EC 2.3.1.51
   1-tetradec-7-enoyl-sn-glycerol 3-phosphate + cis-tetradec-7-enoyl-[acyl-carrier protein] (n-C14:1) -> acyl carrier protein + 1,2-ditetradec-7-enoyl-sn-glycerol 3-phosphate  (cytosol)
   Genes: ERR1022452.contigs.RAST.CDS.346

98. Lysophospholipase L1 (2-acylglycerophosphotidate, n-C14:1), EC 3.1.1.5
   1-tetradec-7-enoyl-sn-glycerol 3-phosphate + H2O -> Glycerol 3-phosphate + H+ + tetradecenoate (n-C14:1)  (cytosol)
   Genes: ERR1022452.contigs.RAST.CDS.222

99. glycerol-3-phosphate acyltransferase (C16:0), EC 2.3.1.15
   Glycerol 3-phosphate + Palmitoyl-ACP (n-C16:0ACP) -> 1-hexadecanoyl-sn-glycerol 3-phosphate + acyl carrier protein  (cytosol)
   Genes: ERR1022452.contigs.RAST.CDS.271 and ERR1022452.contigs.RAST.CDS.1795

100. 1-hexadecanoyl-sn-glycerol 3-phosphate O-acyltransferase (n-C16:0), EC 2.3.1.51
   1-hexadecanoyl-sn-glycerol 3-phosphate + Palmitoyl-ACP (n-C16:0ACP) -> acyl carrier protein + 1,2-dihexadecanoyl-sn-glycerol 3-phosphate  (cytosol)
   Genes: ERR1022452.contigs.RAST.CDS.346

101. Lysophospholipase L1 (2-acylglycerophosphotidate, n-C16:0), EC 3.1.1.5
   1-hexadecanoyl-sn-glycerol 3-phosphate + H2O -> Glycerol 3-phosphate + H+ + Hexadecanoate (n-C16:0)  (cytosol)
   Genes: ERR1022452.contigs.RAST.CDS.222

102. glycerol-3-phosphate acyltransferase (C16:1), EC 2.3.1.15
   Glycerol 3-phosphate + cis-hexadec-9-enoyl-[acyl-carrier protein] (n-C16:1) -> 1-hexadec-9-enoyl-sn-glycerol 3-phosphate + acyl carrier protein  (cytosol)
   Genes: ERR1022452.contigs.RAST.CDS.271 and ERR1022452.contigs.RAST.CDS.1795

103. 1-hexadec-7-enoyl-sn-glycerol 3-phosphate O-acyltransferase (n-C16:1), EC 2.3.1.51
   1-hexadec-9-enoyl-sn-glycerol 3-phosphate + cis-hexadec-9-enoyl-[acyl-carrier protein] (n-C16:1) -> acyl carrier protein + 1,2-dihexadec-9-enoyl-sn-glycerol 3-phosphate  (cytosol)
   Genes: ERR1022452.contigs.RAST.CDS.346

104. Lysophospholipase L1 (2-acylglycerophosphotidate, n-C16:1), EC 3.1.1.5
   1-hexadec-9-enoyl-sn-glycerol 3-phosphate + H2O -> Glycerol 3-phosphate + H+ + Hexadecenoate (n-C16:1)  (cytosol)
   Genes: ERR1022452.contigs.RAST.CDS.222

105. glycerol-3-phosphate acyltransferase (C18:0), EC 2.3.1.15
   Glycerol 3-phosphate + Octadecanoyl-ACP (n-C18:0ACP) -> 1-octadecanoyl-sn-glycerol 3-phosphate + acyl carrier protein  (cytosol)
   Genes: ERR1022452.contigs.RAST.CDS.271 and ERR1022452.contigs.RAST.CDS.1795

106. 1-octadecanoyl-sn-glycerol 3-phosphate O-acyltransferase (n-C18:0), EC 2.3.1.51
   1-octadecanoyl-sn-glycerol 3-phosphate + Octadecanoyl-ACP (n-C18:0ACP) -> acyl carrier protein + 1,2-dioctadecanoyl-sn-glycerol 3-phosphate  (cytosol)
   Genes: ERR1022452.contigs.RAST.CDS.346

107. Lysophospholipase L1 (2-acylglycerophosphotidate, n-C18:0), EC 3.1.1.5
   1-octadecanoyl-sn-glycerol 3-phosphate + H2O -> Glycerol 3-phosphate + H+ + octadecanoate (n-C18:0)  (cytosol)
   Genes: ERR1022452.contigs.RAST.CDS.222

108. glycerol-3-phosphate acyltransferase (C18:1), EC 2.3.1.15
   Glycerol 3-phosphate + cis-octadec-11-enoyl-[acyl-carrier protein] (n-C18:1) -> 1-octadec-11-enoyl-sn-glycerol 3-phosphate + acyl carrier protein  (cytosol)
   Genes: ERR1022452.contigs.RAST.CDS.1795 and ERR1022452.contigs.RAST.CDS.271

109. 1-octadec-7-enoyl-sn-glycerol 3-phosphate O-acyltransferase (n-C18:1), EC 2.3.1.51
   1-octadec-11-enoyl-sn-glycerol 3-phosphate + cis-octadec-11-enoyl-[acyl-carrier protein] (n-C18:1) -> acyl carrier protein + 1,2-dioctadec-11-enoyl-sn-glycerol 3-phosphate  (cytosol)
   Genes: ERR1022452.contigs.RAST.CDS.346

110. Lysophospholipase L1 (2-acylglycerophosphotidate, n-C18:1), EC 3.1.1.5
   1-octadec-11-enoyl-sn-glycerol 3-phosphate + H2O -> Glycerol 3-phosphate + H+ + octadecenoate (n-C18:1)  (cytosol)
   Genes: ERR1022452.contigs.RAST.CDS.222

111. glycerol-3-phosphate cytidylyltransferase, EC 2.7.7.39
   CTP + Glycerol 3-phosphate + H+ -> CDPglycerol + Diphosphate  (cytosol)

112. Glycerol-3-Phosphate Dehydrogenase (NAD), EC 1.1.1.94
   Glycerol 3-phosphate + NAD+ <-> Dihydroxyacetone phosphate + H+ + NADH  (cytosol)
   Genes: ERR1022452.contigs.RAST.CDS.272

113. Alkaline Phosphatase, EC 3.1.3.1
   Dihydroxyacetone phosphate + H2O -> glycerone + phosphate  (cytosol)
   Genes: ERR1022452.contigs.RAST.CDS.2965

114. glycerol-3-phosphate dehydrogenase (NADP), EC 1.1.1.94
   Glycerol 3-phosphate + NADP+ -> Dihydroxyacetone phosphate + H+ + NADPH  (cytosol)
   Genes: ERR1022452.contigs.RAST.CDS.272

115. anteisoheptadecanoyl-Diacylglycerol kinase, EC 2.7.1.107
   1,2-Dianteisoheptadecanoyl-sn-glycerol + ATP -> ADP + H+ + 1,2-dianteisoheptadecanoyl-sn-glycerol 3-phosphate (14-methyl-hexadecanoyl, anteiso-C17)  (cytosol)
   Genes: ERR1022452.contigs.RAST.CDS.2050

116. anteisopentadecanoyl-Diacylglycerol kinase, EC 2.7.1.107
   1,2-Dianteisopentadecanoyl-sn-glycerol + ATP -> ADP + H+ + 1,2-dianteisopentadecanoyl-sn-glycerol 3-phosphate (12-methyl-tetradecanoyl, anteiso-C15)  (cytosol)
   Genes: ERR1022452.contigs.RAST.CDS.2050

117. isoheptadecanoyl-Diacylglycerol kinase, EC 2.7.1.107
   1,2-Diisoheptadecanoyl-sn-glycerol + ATP -> ADP + H+ + 1,2-diisoheptadecanoyl-sn-glycerol 3-phosphate (15-methyl-hexadecanoyl, iso-C17)  (cytosol)
   Genes: ERR1022452.contigs.RAST.CDS.2050

118. isohexadecanoyl-Diacylglycerol kinase, EC 2.7.1.107
   1,2-Diisohexadecanoyl-sn-glycerol + ATP -> ADP + H+ + 1,2-diisohexadecanoyl-sn-glycerol 3-phosphate (14-methyl-pentadecanoyl, iso-C16)  (cytosol)
   Genes: ERR1022452.contigs.RAST.CDS.2050

119. isopentadecanoyl-Diacylglycerol kinase, EC 2.7.1.107
   1,2-Diisopentadecanoyl-sn-glycerol + ATP -> ADP + H+ + 1,2-diisopentadecanoyl-sn-glycerol 3-phosphate (13-methyl-tetradecanoyl, iso-C15)  (cytosol)
   Genes: ERR1022452.contigs.RAST.CDS.2050

120. isotetradecanoyl-Diacylglycerol kinase, EC 2.7.1.107
   1,2-Diisotetradecanoyl-sn-glycerol + ATP -> ADP + H+ + 1,2-diisotetradecanoyl-sn-glycerol 3-phosphate (12-methyl-tridecanoyl, iso-C14)  (cytosol)
   Genes: ERR1022452.contigs.RAST.CDS.2050

121. Lysophospholipase L1 (2-acylglycerophosphoethanolamine, n-C12:0), EC 3.1.1.5
   1-Acyl-sn-glycero-3-phosphoethanolamine (n-C12:0) + H2O -> laurate + sn-Glycero-3-phosphoethanolamine + H+  (cytosol)
   Genes: ERR1022452.contigs.RAST.CDS.222

122. Glycerophosphodiester phosphodiesterase (Glycerophosphoethanolamine), EC 3.1.4.46
   sn-Glycero-3-phosphoethanolamine + H2O -> Ethanolamine + Glycerol 3-phosphate + H+  (cytosol)
   Genes: ERR1022452.contigs.RAST.CDS.2485

123. Lysophospholipase L1 (2-acylglycerophosphoethanolamine, n-C14:0), EC 3.1.1.5
   1-Acyl-sn-glycero-3-phosphoethanolamine (n-C14:0) + H2O -> sn-Glycero-3-phosphoethanolamine + H+ + tetradecanoate (n-C14:0)  (cytosol)
   Genes: ERR1022452.contigs.RAST.CDS.222

124. Lysophospholipase L1 (2-acylglycerophosphoethanolamine, n-C14:1), EC 3.1.1.5
   1-Acyl-sn-glycero-3-phosphoethanolamine (n-C14:1) + H2O -> sn-Glycero-3-phosphoethanolamine + H+ + tetradecenoate (n-C14:1)  (cytosol)
   Genes: ERR1022452.contigs.RAST.CDS.222

125. Lysophospholipase L1 (2-acylglycerophosphoethanolamine, n-C16:0), EC 3.1.1.5
   1-Acyl-sn-glycero-3-phosphoethanolamine (n-C16:0) + H2O -> sn-Glycero-3-phosphoethanolamine + H+ + Hexadecanoate (n-C16:0)  (cytosol)
   Genes: ERR1022452.contigs.RAST.CDS.222

126. Lysophospholipase L1 (2-acylglycerophosphoethanolamine, n-C16:1), EC 3.1.1.5
   1-Acyl-sn-glycero-3-phosphoethanolamine (n-C16:1) + H2O -> sn-Glycero-3-phosphoethanolamine + H+ + Hexadecenoate (n-C16:1)  (cytosol)
   Genes: ERR1022452.contigs.RAST.CDS.222

127. Lysophospholipase L1 (2-acylglycerophosphoethanolamine, n-C18:0), EC 3.1.1.5
   1-Acyl-sn-glycero-3-phosphoethanolamine (n-C18:0) + H2O -> sn-Glycero-3-phosphoethanolamine + H+ + octadecanoate (n-C18:0)  (cytosol)
   Genes: ERR1022452.contigs.RAST.CDS.222

128. Lysophospholipase L1 (2-acylglycerophosphoethanolamine, n-C18:1), EC 3.1.1.5
   1-Acyl-sn-glycero-3-phosphoethanolamine (n-C18:1) + H2O -> sn-Glycero-3-phosphoethanolamine + H+ + octadecenoate (n-C18:1)  (cytosol)
   Genes: ERR1022452.contigs.RAST.CDS.222

129. Lysophospholipase L1 (2-acylglycerophosphoglycerol, n-C12:0), EC 3.1.1.5
   1-Acyl-sn-glycero-3-phosphoglycerol (n-C12:0) + H2O -> laurate + Glycerophosphoglycerol + H+  (cytosol)
   Genes: ERR1022452.contigs.RAST.CDS.222

130. Glycerophosphodiester phosphodiesterase (Glycerophosphoglycerol), EC 3.1.4.46
   Glycerophosphoglycerol + H2O -> Glycerol 3-phosphate + Glycerol + H+  (cytosol)
   Genes: ERR1022452.contigs.RAST.CDS.2485

131. Lysophospholipase L1 (2-acylglycerophosphoglycerol, n-C14:0), EC 3.1.1.5
   1-Acyl-sn-glycero-3-phosphoglycerol (n-C14:0) + H2O -> Glycerophosphoglycerol + H+ + tetradecanoate (n-C14:0)  (cytosol)
   Genes: ERR1022452.contigs.RAST.CDS.222

132. Lysophospholipase L1 (2-acylglycerophosphoglycerol, n-C14:1), EC 3.1.1.5
   1-Acyl-sn-glycero-3-phosphoglycerol (n-C14:1) + H2O -> Glycerophosphoglycerol + H+ + tetradecenoate (n-C14:1)  (cytosol)
   Genes: ERR1022452.contigs.RAST.CDS.222

133. Lysophospholipase L1 (2-acylglycerophosphoglycerol, n-C16:0), EC 3.1.1.5
   1-Acyl-sn-glycero-3-phosphoglycerol (n-C16:0) + H2O -> Glycerophosphoglycerol + H+ + Hexadecanoate (n-C16:0)  (cytosol)
   Genes: ERR1022452.contigs.RAST.CDS.222

134. Lysophospholipase L1 (2-acylglycerophosphoglycerol, n-C16:1), EC 3.1.1.5
   1-Acyl-sn-glycero-3-phosphoglycerol (n-C16:1) + H2O -> Glycerophosphoglycerol + H+ + Hexadecenoate (n-C16:1)  (cytosol)
   Genes: ERR1022452.contigs.RAST.CDS.222

135. Lysophospholipase L1 (2-acylglycerophosphoglycerol, n-C18:0), EC 3.1.1.5
   1-Acyl-sn-glycero-3-phosphoglycerol (n-C18:0) + H2O -> Glycerophosphoglycerol + H+ + octadecanoate (n-C18:0)  (cytosol)
   Genes: ERR1022452.contigs.RAST.CDS.222

136. Lysophospholipase L1 (2-acylglycerophosphoglycerol, n-C18:1), EC 3.1.1.5
   1-Acyl-sn-glycero-3-phosphoglycerol (n-C18:1) + H2O -> Glycerophosphoglycerol + H+ + octadecenoate (n-C18:1)  (cytosol)
   Genes: ERR1022452.contigs.RAST.CDS.222

137. Lysophospholipase L2 (2-acylglycerophosphotidate, n-C12:0), EC 3.1.1.5
   2-dodecanoyl-sn-glycerol 3-phosphate + H2O -> laurate + Glycerol 3-phosphate + 2 H+  (cytosol)
   Genes: ERR1022452.contigs.RAST.CDS.222

138. Lysophospholipase L2 (2-acylglycerophosphotidate, n-C14:0), EC 3.1.1.5
   2-tetradecanoyl-sn-glycerol 3-phosphate + H2O -> Glycerol 3-phosphate + 2 H+ + tetradecanoate (n-C14:0)  (cytosol)
   Genes: ERR1022452.contigs.RAST.CDS.222

139. Lysophospholipase L2 (2-acylglycerophosphotidate, n-C14:1), EC 3.1.1.5
   2-tetradec-7-enoyl-sn-glycerol 3-phosphate + H2O -> Glycerol 3-phosphate + 2 H+ + tetradecenoate (n-C14:1)  (cytosol)
   Genes: ERR1022452.contigs.RAST.CDS.222

140. Lysophospholipase L2 (2-acylglycerophosphotidate, n-C16:0), EC 3.1.1.5
   2-hexadecanoyl-sn-glycerol 3-phosphate + H2O -> Glycerol 3-phosphate + 2 H+ + Hexadecanoate (n-C16:0)  (cytosol)
   Genes: ERR1022452.contigs.RAST.CDS.222

141. Lysophospholipase L2 (2-acylglycerophosphotidate, n-C16:1), EC 3.1.1.5
   2-hexadec-9-enoyl-sn-glycerol 3-phosphate + H2O -> Glycerol 3-phosphate + 2 H+ + Hexadecenoate (n-C16:1)  (cytosol)
   Genes: ERR1022452.contigs.RAST.CDS.222

142. Lysophospholipase L2 (2-acylglycerophosphotidate, n-C18:0), EC 3.1.1.5
   2-octadecanoyl-sn-glycerol 3-phosphate + H2O -> Glycerol 3-phosphate + 2 H+ + octadecanoate (n-C18:0)  (cytosol)
   Genes: ERR1022452.contigs.RAST.CDS.222

143. Lysophospholipase L2 (2-acylglycerophosphotidate, n-C18:1), EC 3.1.1.5
   2-octadec-11-enoyl-sn-glycerol 3-phosphate + H2O -> Glycerol 3-phosphate + 2 H+ + octadecenoate (n-C18:1)  (cytosol)
   Genes: ERR1022452.contigs.RAST.CDS.222

144. Lysophospholipase L2 (2-acylglycerophosphoethanolamine, n-C12:0), EC 3.1.1.5
   2-Acyl-sn-glycero-3-phosphoethanolamine (n-C12:0) + H2O -> laurate + sn-Glycero-3-phosphoethanolamine + H+  (cytosol)
   Genes: ERR1022452.contigs.RAST.CDS.222

145. Lysophospholipase L2 (2-acylglycerophosphoethanolamine, n-C14:0), EC 3.1.1.5
   2-Acyl-sn-glycero-3-phosphoethanolamine (n-C14:0) + H2O -> sn-Glycero-3-phosphoethanolamine + H+ + tetradecanoate (n-C14:0)  (cytosol)
   Genes: ERR1022452.contigs.RAST.CDS.222

146. Lysophospholipase L2 (2-acylglycerophosphoethanolamine, n-C14:1), EC 3.1.1.5
   2-Acyl-sn-glycero-3-phosphoethanolamine (n-C14:1) + H2O -> sn-Glycero-3-phosphoethanolamine + H+ + tetradecenoate (n-C14:1)  (cytosol)
   Genes: ERR1022452.contigs.RAST.CDS.222

147. Lysophospholipase L2 (2-acylglycerophosphoethanolamine, n-C16:0), EC 3.1.1.5
   2-Acyl-sn-glycero-3-phosphoethanolamine (n-C16:0) + H2O -> sn-Glycero-3-phosphoethanolamine + H+ + Hexadecanoate (n-C16:0)  (cytosol)
   Genes: ERR1022452.contigs.RAST.CDS.222

148. Lysophospholipase L2 (2-acylglycerophosphoethanolamine, n-C16:1), EC 3.1.1.5
   2-Acyl-sn-glycero-3-phosphoethanolamine (n-C16:1) + H2O -> sn-Glycero-3-phosphoethanolamine + H+ + Hexadecenoate (n-C16:1)  (cytosol)
   Genes: ERR1022452.contigs.RAST.CDS.222

149. Lysophospholipase L2 (2-acylglycerophosphoethanolamine, n-C18:0), EC 3.1.1.5
   2-Acyl-sn-glycero-3-phosphoethanolamine (n-C18:0) + H2O -> sn-Glycero-3-phosphoethanolamine + H+ + octadecanoate (n-C18:0)  (cytosol)
   Genes: ERR1022452.contigs.RAST.CDS.222

150. Lysophospholipase L2 (2-acylglycerophosphoethanolamine, n-C18:1), EC 3.1.1.5
   2-Acyl-sn-glycero-3-phosphoethanolamine (n-C18:1) + H2O -> sn-Glycero-3-phosphoethanolamine + H+ + octadecenoate (n-C18:1)  (cytosol)
   Genes: ERR1022452.contigs.RAST.CDS.222

151. Lysophospholipase L2 (2-acylglycerophosphoglycerol, n-C12:0), EC 3.1.1.5
   2-Acyl-sn-glycero-3-phosphoglycerol (n-C12:0) + H2O -> laurate + Glycerophosphoglycerol + H+  (cytosol)
   Genes: ERR1022452.contigs.RAST.CDS.222

152. Lysophospholipase L2 (2-acylglycerophosphoglycerol, n-C14:0), EC 3.1.1.5
   2-Acyl-sn-glycero-3-phosphoglycerol (n-C14:0) + H2O -> Glycerophosphoglycerol + H+ + tetradecanoate (n-C14:0)  (cytosol)
   Genes: ERR1022452.contigs.RAST.CDS.222

153. Lysophospholipase L2 (2-acylglycerophosphoglycerol, n-C14:1), EC 3.1.1.5
   2-Acyl-sn-glycero-3-phosphoglycerol (n-C14:1) + H2O -> Glycerophosphoglycerol + H+ + tetradecenoate (n-C14:1)  (cytosol)
   Genes: ERR1022452.contigs.RAST.CDS.222

154. Lysophospholipase L2 (2-acylglycerophosphoglycerol, n-C16:0), EC 3.1.1.5
   2-Acyl-sn-glycero-3-phosphoglycerol (n-C16:0) + H2O -> Glycerophosphoglycerol + H+ + Hexadecanoate (n-C16:0)  (cytosol)
   Genes: ERR1022452.contigs.RAST.CDS.222

155. Lysophospholipase L2 (2-acylglycerophosphoglycerol, n-C16:1), EC 3.1.1.5
   2-Acyl-sn-glycero-3-phosphoglycerol (n-C16:1) + H2O -> Glycerophosphoglycerol + H+ + Hexadecenoate (n-C16:1)  (cytosol)
   Genes: ERR1022452.contigs.RAST.CDS.222

156. Lysophospholipase L2 (2-acylglycerophosphoglycerol, n-C18:0), EC 3.1.1.5
   2-Acyl-sn-glycero-3-phosphoglycerol (n-C18:0) + H2O -> Glycerophosphoglycerol + H+ + octadecanoate (n-C18:0)  (cytosol)
   Genes: ERR1022452.contigs.RAST.CDS.222

157. Lysophospholipase L2 (2-acylglycerophosphoglycerol, n-C18:1), EC 3.1.1.5
   2-Acyl-sn-glycero-3-phosphoglycerol (n-C18:1) + H2O -> Glycerophosphoglycerol + H+ + octadecenoate (n-C18:1)  (cytosol)
   Genes: ERR1022452.contigs.RAST.CDS.222

Subsystem: Glycerophospholipid metabolism